One subsystem of blankName (QuantitativeBiology/ai-hackathon-humangem), a genome-scale metabolic model of Homo sapiens: 36 reactions and 23 genes.

1. MAR01945, EC 1.14.99.9
   H+ + NADPH + O2 + pregnenolone => 17alpha-hydroxypregnenolone + H2O + NADP+  (endoplasmic reticulum)
   Genes: CYP17A1

2. MAR01960, EC 1.14.99.-
   17alpha-hydroxypregnenolone + NADPH + O2 <=> acetate + dehydroepiandrosterone + H2O + NADP+  (endoplasmic reticulum)
   Genes: CYP17A1 or BCO2
   Evidence: PMID 7578007, 10049998, 7578007, 10049998

3. dehydroepiandrosterone:NAD+ oxidoreductase, EC 1.1.1.145
   dehydroepiandrosterone + NAD+ => 5-androstene-3,17-dione + H+ + NADH  (endoplasmic reticulum)
   Genes: HSD3B1 or HSD3B2

4. MAR01971, EC 5.3.3.1
   5-androstene-3,17-dione + H+ + NAD+ => 4-androstene-3,17-dione + NADH  (endoplasmic reticulum)
   Genes: HSD3B1 or HSD3B2
   Evidence: PMID 2243100, 9536209

5. testosterone:NADP+ 17-oxidoreductase, EC 1.1.1.62, 1.1.1.64
   4-androstene-3,17-dione + H+ + NADPH => NADP+ + testosterone  (endoplasmic reticulum)
   Genes: HSD17B6 or HSD17B2 or HSD17B1 or HSD17B3 or HSD17B7 or HSD17B12 or AKR1C3 or HSD17B11 or HSD17B8
   Evidence: PMID 10049998

6. dihydrotestosterone:NADP+ delta4-oxidoreductase, EC 1.3.1.22
   H+ + NADPH + testosterone => 5-alpha-dihydrotestosterone + NADP+  (endoplasmic reticulum)
   Genes: SRD5A3 or SRD5A1 or SRD5A2
   Evidence: PMID 2339109, 1944596, 9208814, 17986282, 9536209

7. MAR02024, EC 1.1.1.145
   5-alpha-dihydrotestosterone + NADH <=> androstenediol + H+ + NAD+  (endoplasmic reticulum)
   Genes: HSD3B1 or HSD3B2
   Evidence: PMID 11134149, 10487690

8. Steryl-Sulfatase, EC 3.1.6.2
   5-alpha-dihydrotestosterone + H+ + sulfate <=> H2O + 5alpha-dihydrotestosterone-sulfate  (endoplasmic reticulum)
   Genes: STS
   Evidence: PMID 11886493

9. 5alpha-androstane-3,17-dione:NADP+ delta4-oxidoreductase, EC 1.3.1.22
   4-androstene-3,17-dione + H+ + NADPH <=> 5alpha-androstane-3,17-dione + NADP+  (endoplasmic reticulum)
   Genes: SRD5A3 or SRD5A1 or SRD5A2

10. Androsterone:NAD+ oxidoreductase, EC 1.1.1.209, 1.1.1.213, 1.1.1.50
   5alpha-androstane-3,17-dione + H+ + NADH => androsterone + NAD+  (endoplasmic reticulum)
   Genes: AKR1C2 or AKR1C1 or AKR1C3 or AKR1C4

11. Steryl-Sulfatase, EC 3.1.6.2
   androsterone + H+ + sulfate <=> H2O + androsterone sulfate  (endoplasmic reticulum)
   Genes: STS
   Evidence: PMID 2969800

12. Androsterone:NADP+ oxidoreductase, EC 1.1.1.209, 1.1.1.213, 1.1.1.50
   5alpha-androstane-3,17-dione + H+ + NADPH => androsterone + NADP+  (endoplasmic reticulum)
   Genes: AKR1C2 or AKR1C1 or AKR1C3 or AKR1C4

13. MAR02020, EC 3.1.6.2
   androsterone sulfate + H2O <=> androsterone + H+ + sulfate  (cytosol)
   Genes: STS
   Evidence: PMID 2969800

14. MAR02025, EC 3.1.6.2
   5-alpha-dihydrotestosterone + H+ + sulfate <=> 5alpha-dihydrotestosterone-sulfate + H2O  (cytosol)
   Genes: STS
   Evidence: PMID 11886493

15. 3Beta-Hydroxy-Delta5-Steroid Dehydrogenase, EC 1.1.1.145
   H+ + NAD+ + androstenediol <=> NADH + 5-alpha-dihydrotestosterone  (mitochondria)
   Genes: HSD3B1 or HSD3B2
   Evidence: PMID 10487690, 11134149

16. Steryl-Sulfatase, EC 3.1.6.2
   H+ + sulfate + 5-alpha-dihydrotestosterone <=> H2O + 5alpha-dihydrotestosterone-sulfate  (lysosome)
   Genes: STS
   Evidence: PMID 11886493

17. Steryl-Sulfatase, EC 3.1.6.2
   H+ + sulfate + androsterone <=> H2O + androsterone sulfate  (lysosome)
   Genes: STS
   Evidence: PMID 2969800

18. MAR01944, EC 1.14.99.9
   H+ + NADPH + O2 + pregnenolone => 17alpha-hydroxypregnenolone + H2O + NADP+  (cytosol)
   Genes: CYP17A1
   Evidence: PMID 10406467

19. MAR01958, EC 4.1.2.30
   17alpha-hydroxypregnenolone + 2 H+ + 2 NADPH + O2 => acetaldehyde + dehydroepiandrosterone + 2 H2O + 2 NADP+  (cytosol)
   Genes: CYP17A1
   Evidence: PMID 10406467, 9536209

20. dehydroepiandrosterone:NAD+ oxidoreductase, EC 1.1.1.145
   dehydroepiandrosterone + NAD+ => 5-androstene-3,17-dione + H+ + NADH  (cytosol)
   Genes: HSD3B1 or HSD3B2

21. MAR01970, EC 5.3.3.1
   5-androstene-3,17-dione + H+ + NAD+ => 4-androstene-3,17-dione + NADH  (cytosol)
   Genes: HSD3B1 or HSD3B2
   Evidence: PMID 2243100, 9536209

22. testosterone:NADP+ 17-oxidoreductase, EC 1.1.1.62, 1.1.1.64
   4-androstene-3,17-dione + H+ + NADPH => NADP+ + testosterone  (cytosol)
   Genes: HSD17B6 or HSD17B2 or HSD17B1 or HSD17B3 or HSD17B7 or HSD17B12 or AKR1C3 or HSD17B11 or HSD17B8
   Evidence: PMID 2197970, 8547185, 8075637, 9536209, 10049998

23. dihydrotestosterone:NADP+ delta4-oxidoreductase, EC 1.3.1.22
   H+ + NADPH + testosterone => 5-alpha-dihydrotestosterone + NADP+  (cytosol)
   Genes: SRD5A3 or SRD5A1 or SRD5A2
   Evidence: PMID 2339109, 1944596, 9208814, 17986282, 9536209

24. 3beta-Hydroxysteroid:NADP+ oxidoreductase, EC 1.1.1.50
   5-alpha-dihydrotestosterone + H+ + NADPH <=> 5alpha-androstane-3alpha,17beta-diol + NADP+  (cytosol)
   Genes: AKR1C4
   Evidence: PMID 11134149, 10487690

25. MAR02022, EC 1.1.1.145
   5-alpha-dihydrotestosterone + NADH <=> androstenediol + H+ + NAD+  (cytosol)
   Genes: HSD3B1 or HSD3B2
   Evidence: PMID 11134149, 10487690

26. 5alpha-androstane-3,17-dione:NADP+ delta4-oxidoreductase, EC 1.3.1.3, 1.3.99.6
   4-androstene-3,17-dione + H+ + NADPH <=> 5alpha-androstane-3,17-dione + NADP+  (cytosol)
   Genes: AKR1D1

27. Androsterone:NAD+ oxidoreductase, EC 1.1.1.209, 1.1.1.213, 1.1.1.50
   5alpha-androstane-3,17-dione + H+ + NADH => androsterone + NAD+  (cytosol)
   Genes: AKR1C2 or AKR1C1 or AKR1C3 or AKR1C4

28. Androsterone:NADP+ oxidoreductase, EC 1.1.1.209, 1.1.1.213, 1.1.1.50
   5alpha-androstane-3,17-dione + H+ + NADPH => androsterone + NADP+  (cytosol)
   Genes: AKR1C2 or AKR1C1 or AKR1C3 or AKR1C4

29. 3'-phosphoadenylylsulfate:alcohol sulfotransferase, EC 2.8.2.4
   dehydroepiandrosterone + PAPS => dehydroepiandrosterone sulfate + H+ + PAP  (cytosol)
   Genes: SULT1E1
   Evidence: PMID 7589785, 10049998

30. MAR01959, EC 1.14.99.-
   17alpha-hydroxypregnenolone + NADPH + O2 => acetate + dehydroepiandrosterone + H2O + NADP+  (cytosol)
   Genes: CYP17A1 or BCO2
   Evidence: PMID 7578007, 10049998, 7578007, 10049998

31. MAR01962, EC 2.8.2.2
   17alpha-hydroxypregnenolone + PAPS => 17alpha-hydroxypregnenolone sulfate + H+ + PAP  (cytosol)
   Genes: SULT2B1
   Evidence: PMID 1606923, 10049998

32. MAR01963, EC 3.1.6.2
   17alpha-hydroxypregnenolone sulfate + H2O => 17alpha-hydroxypregnenolone + H+ + sulfate  (cytosol)
   Genes: STS
   Evidence: PMID 1606923, 10049998

33. 17alpha-Hydroxypregnenolone:NAD+ 3-oxidoreductase, EC 1.1.1.145
   17alpha-hydroxypregnenolone + NAD+ => H+ + NADH + pregn-5-ene-3,20-dione-17-ol  (cytosol)
   Genes: HSD3B1 or HSD3B2
   Evidence: PMID 2243100, 2770297, 1944309, 12832414

34. MAR01983, EC 5.3.3.1
   pregn-5-ene-3,20-dione-17-ol => 17alpha-hydroxyprogesterone  (cytosol)
   Genes: HSD3B1 or HSD3B2
   Evidence: PMID 2243100

35. 3'-phosphoadenylyl-sulfate:pregnenolone sulfotransferase, EC 2.8.2.2
   PAPS + pregnenolone => H+ + PAP + pregnenolone sulfate  (cytosol)
   Genes: SULT2B1

36. Pregnenolone-sulfate sulfohydrolase, EC 3.1.6.2
   H2O + pregnenolone sulfate => H+ + pregnenolone + sulfate  (cytosol)
   Genes: STS
   Evidence: PMID 10049998, 1606923

Genes: CYP17A1, SULT2B1, STS, BCO2, HSD3B1, HSD3B2, SULT1E1, HSD17B6, HSD17B2, HSD17B1, HSD17B3, HSD17B7, HSD17B12, AKR1C3, HSD17B11, HSD17B8, SRD5A3, SRD5A1, SRD5A2, AKR1C4, AKR1D1, AKR1C2, AKR1C1

Subsystem: Androgen metabolism